One subsystem of GCA_014131695.1 (dienerlab/2026_strain_course), a genome-scale metabolic model of an organism or community that the file does not name: 3 reactions and 2 genes.

1. ATP:riboflavin 5'-phosphotransferase, EC 2.7.1.26
   ATP + Riboflavin → H+ + ADP + FMN  (cytosol)
   Genes: CP036346_1_1430
   KEGG R00549; MetaNetX MNXR103429

2. ATP:FMN adenylyltransferase, EC 2.7.7.2
   ATP + FMN ⇌ PPi + FAD  (cytosol)
   Genes: CP036346_1_1430
   KEGG R00161; MetaNetX MNXR95501

3. pyrimidine phosphatase, EC 3.1.3.104
   H2O + 5-Amino-6--5-phosphoribitylaminouracil → Phosphate + 4--1-D-Ribitylamino-5-aminouracil  (cytosol)
   Genes: CP036346_1_1660
   KEGG R07280; MetaNetX MNXR96145

Genes: CP036346_1_1430, CP036346_1_1660

Subsystem: flavin biosynthesis I (bacteria and plants)